One subsystem of Fischerella-sp-NIES-3754 (paromita98/RECONSTRUCTION-OF-GENOME-SCALE-METABOLIC-MODEL), a genome-scale metabolic model of an organism or community that the file does not name: 9 reactions.

1. AMP:diphosphate phospho-D-ribosyltransferase, EC 2.4.2.7
   PRPP + Adenine → PPi + H+ + AMP  (cytosol)
   KEGG R00190; MetaNetX MNXR95482

2. IMP:diphosphate phospho-D-ribosyltransferase, EC 2.4.2.8
   PRPP + HYXN → PPi + H+ + IMP  (cytosol)
   KEGG R01132; MetaNetX MNXR100752

3. GMP:diphosphate 5-phospho-alpha-D-ribosyltransferase, EC 2.4.2.7
   PRPP + Guanine → PPi + H+ + GMP  (cytosol)
   KEGG R01229; MetaNetX MNXR100409

4. XMP:pyrophosphate phosphoribosyltransferase, EC 2.4.2.8
   PRPP + XAN → PPi + H+ + XMP  (cytosol)
   KEGG R02142; MetaNetX MNXR105243

5. 1-(5'-Phosphoribosyl)-5-amino-4-imidazolecarboxamide:pyrophosphate phosphoribosyltransferase, EC 2.4.2.7
   PRPP + 5-Amino-4-imidazolecarboxyamide → PPi + H+ + AICAR  (cytosol)
   KEGG R04378; MetaNetX MNXR95483

6. adenine phosphoribosyltransferase, EC 2.4.2.7
   PPi + H+ + AICAR ⇌ PRPP + C04051  (cytosol)
   KEGG R04378; MetaNetX MNXR95483

7. 6-thioinosine 5'-monophosphate:diphosphate phospho-D-ribosyltransferase, EC 2.4.2.8
   PRPP + Mercaptopurine ⇌ PPi + 6-Thioinosine 5'-monophosphate  (cytosol)
   KEGG R08237; MetaNetX MNXR95099

8. 6-methylthiopurine 5'-monophosphate ribonucleotide:diphosphate phospho-D-ribosyltransferase, EC 2.4.2.8
   PRPP + 6-Methylmercaptopurine → PPi + 6-Methylthioinosine-5'-monophosphate  (cytosol)
   KEGG R08238; MetaNetX MNXR111796

9. 6-thioguanosine monophosphate:diphosphate phospho-D-ribosyltransferase, EC 2.4.2.8
   PRPP + Thioguanine ⇌ PPi + 6-Thioguanosine monophosphate  (cytosol)
   KEGG R08245; MetaNetX MNXR104799

Subsystem: adenine salvage